Cobalamin transport and metabolism - Kitasatospora sp. CMC57
KEGG pathway kic04980
Organism: Kitasatospora sp. CMC57 (Prokaryotes > Bacteria > Actinomycetota > Kitasatospora)
Genes are placed on KEGG's reference pathway by orthology. The organism may not use every step.
Only part of this genome's gene assignments is listed here.
Class: Organismal Systems > Digestive system

Interactions and regulation (reference wiring, genes placed by orthology):
  Key: -> activation, -| inhibition, => induced expression, =| repressed expression, --- binding, -+- dissociation, ..> indirect effect, -/- lost interaction, ... state change.
  Cobamide coenzyme --- meaB

Genes:
  metH (KCMC57_up10150): 5-methyltetrahydrofolate--homocysteine methyltransferase [K00548; EC 2.1.1.13]
  meaB (KCMC57_up23680): GTPase [K07588; EC 3.6.5.-]
